Fatty Acid Oxidation (Myristate) (SMP0373674)

Organism: Escherichia coli str. K-12 substr. MG1655
Category: Metabolite Pathway / Metabolic
Propagated by homology from SMP0001037

Summary:
Fatty acid oxidation is also known as beta-oxidation. Fatty acids are an important energy source because they are anhydrous and can be reduced. Fatty acids are good sources of energy as they yield more energy than carbohydrates. The fatty acid oxidation pathway degrades fatty acids into acetyl-CoA under anaerobic and aerobic conditions. Enzymes of this pathway can process short and long chain fatty acids. The first step in the pathway is the conversion of acyl-CoA to enoyl-CoA. The pathway continues in a cycle, each turn removing two carbon atoms from the input acyl-CoA to produce acetyl-CoA. Each turn also produces NADH.